A KEGG organism pathway
Organism: Slackia exigua (Prokaryotes > Bacteria > Actinomycetota > Slackia)
Derived from the reference map by orthology, which does not show that the pathway is active here.
Only part of this genome's gene assignments is listed here.

Reaction sequence 1 (genes listed for only part of it):
Step 1: Pyruvate <=> (S)-2-Acetolactate. (S)-2-Acetolactate + CO2 <=> 2 Pyruvate (R00226, EC 2.2.1.6). Catalysed by acetolactate synthase I/III small subunit: ilvN (M1L65_00995).
Step 2: (S)-2-Acetolactate <=> 3-Hydroxy-3-methyl-2-oxobutanoic acid (R05071, EC 1.1.1.86). Catalysed by ketol-acid reductoisomerase: ilvC (M1L65_00990).
Step 3: 3-Hydroxy-3-methyl-2-oxobutanoic acid <=> (R)-2,3-Dihydroxy-3-methylbutanoate. (R)-2,3-Dihydroxy-3-methylbutanoate + NADP+ <=> 3-Hydroxy-3-methyl-2-oxobutanoic acid + NADPH + H+ (R04440, EC 1.1.1.86). Catalysed by ketol-acid reductoisomerase: ilvC.
Alternative to steps 2-3: (S)-2-Acetolactate => (R)-2,3-Dihydroxy-3-methylbutanoate. (R)-2,3-Dihydroxy-3-methylbutanoate + NADP+ <=> (S)-2-Acetolactate + NADPH + H+ (R04439, EC 1.1.1.86). Catalysed by ketol-acid reductoisomerase: ilvC.
Step 4: (R)-2,3-Dihydroxy-3-methylbutanoate <=> 3-Methyl-2-oxobutanoic acid. (R)-2,3-Dihydroxy-3-methylbutanoate <=> 3-Methyl-2-oxobutanoic acid + H2O (R04441, EC 4.2.1.9). Catalysed by dihydroxy-acid dehydratase: ilvD (M1L65_01005).
Step 5: 3-Methyl-2-oxobutanoic acid <=> L-Valine. Reaction R01214.
Step 6: New starting compound: 2-Oxobutanoate <=> (S)-2-Aceto-2-hydroxybutanoate. Pyruvate + 2-Oxobutanoate <=> (S)-2-Aceto-2-hydroxybutanoate + CO2 (R08648, EC 2.2.1.6). Catalysed by acetolactate synthase I/III small subunit: ilvN.
Step 7: (S)-2-Aceto-2-hydroxybutanoate <=> (R)-3-Hydroxy-3-methyl-2-oxopentanoate (R05069, EC 1.1.1.86). Catalysed by ketol-acid reductoisomerase: ilvC.
Step 8: (R)-3-Hydroxy-3-methyl-2-oxopentanoate <=> (R)-2,3-Dihydroxy-3-methylpentanoate. (R)-2,3-Dihydroxy-3-methylpentanoate + NADP+ <=> (R)-3-Hydroxy-3-methyl-2-oxopentanoate + NADPH + H+ (R05068, EC 1.1.1.86). Catalysed by ketol-acid reductoisomerase: ilvC.
Step 9: (R)-2,3-Dihydroxy-3-methylpentanoate <=> (S)-3-Methyl-2-oxopentanoic acid. (R)-2,3-Dihydroxy-3-methylpentanoate <=> (S)-3-Methyl-2-oxopentanoic acid + H2O (R05070, EC 4.2.1.9). Catalysed by dihydroxy-acid dehydratase: ilvD.
Step 10: (S)-3-Methyl-2-oxopentanoic acid <=> L-Isoleucine. Reaction R02199.

Reaction sequence 2 (genes listed for only part of it):
Step 1: 5-Phospho-alpha-D-ribose 1-diphosphate <=> 1-(5-Phospho-D-ribosyl)-ATP. 1-(5-Phospho-D-ribosyl)-ATP + Diphosphate <=> ATP + 5-Phospho-alpha-D-ribose 1-diphosphate (R01071, EC 2.4.2.17). Catalysed by ATP phosphoribosyltransferase: hisG (M1L65_06285).
Step 2: 1-(5-Phospho-D-ribosyl)-ATP <=> Phosphoribosyl-AMP. 1-(5-Phospho-D-ribosyl)-ATP + H2O <=> Phosphoribosyl-AMP + Diphosphate (R04035, EC 3.6.1.31). Catalysed by phosphoribosyl-AMP cyclohydrolase / phosphoribosyl-ATP pyrophosphohydrolase: hisIE (M1L65_06255).
Step 3: Phosphoribosyl-AMP <=> 5-(5-Phospho-D-ribosylaminoformimino)-1-(5-phosphoribosyl)-imidazole-4-carboxamide. Phosphoribosyl-AMP + H2O <=> 5-(5-Phospho-D-ribosylaminoformimino)-1-(5-phosphoribosyl)-imidazole-4-carboxamide (R04037, EC 3.5.4.19). Catalysed by phosphoribosyl-AMP cyclohydrolase / phosphoribosyl-ATP pyrophosphohydrolase: hisIE.
Step 4: 5-(5-Phospho-D-ribosylaminoformimino)-1-(5-phosphoribosyl)-imidazole-4-carboxamide <=> N-(5'-Phospho-D-1'-ribulosylformimino)-5-amino-1-(5''-phospho-D-ribosyl)-4-imidazolecarboxamide. Reaction R04640.
Step 5: N-(5'-Phospho-D-1'-ribulosylformimino)-5-amino-1-(5''-phospho-D-ribosyl)-4-imidazolecarboxamide <=> D-erythro-1-(Imidazol-4-yl)glycerol 3-phosphate. N-(5'-Phospho-D-1'-ribulosylformimino)-5-amino-1-(5''-phospho-D-ribosyl)-4-imidazolecarboxamide + L-Glutamine <=> D-erythro-1-(Imidazol-4-yl)glycerol 3-phosphate + 1-(5'-Phosphoribosyl)-5-amino-4-imidazolecarboxamide + L-Glutamate (R04558, EC 4.3.2.10). Catalysed by imidazole glycerol-phosphate synthase subunit HisF: hisF (M1L65_06260); imidazole glycerol-phosphate synthase subunit HisH: hisH (M1L65_06270).
Step 6: D-erythro-1-(Imidazol-4-yl)glycerol 3-phosphate <=> 3-(Imidazol-4-yl)-2-oxopropyl phosphate. Reaction R03457.
Step 7: 3-(Imidazol-4-yl)-2-oxopropyl phosphate <=> L-Histidinol phosphate. Reaction R03243.
Step 8: L-Histidinol phosphate <=> L-Histidinol. Reaction R03013.
Step 9: L-Histidinol <=> L-Histidinal. L-Histidinol + NAD+ <=> L-Histidinal + NADH + H+ (R03012, EC 1.1.1.23). Catalysed by histidinol dehydrogenase: hisD (M1L65_02495).
Step 10: L-Histidinal <=> L-Histidine. L-Histidinal + H2O + NAD+ <=> L-Histidine + NADH + H+ (R01163, EC 1.1.1.23). Catalysed by histidinol dehydrogenase: hisD.

Reaction sequence 3 (genes listed for only part of it):
Step 1: L-Glutamate <=> L-Glutamyl-tRNA(Glu). tRNA(Glu) + L-Glutamate + ATP <=> L-Glutamyl-tRNA(Glu) + Diphosphate + AMP (R05578, EC 6.1.1.17). Catalysed by glutamyl-tRNA synthetase: gluQRS (M1L65_04380), gltX (M1L65_04705).
Step 2: L-Glutamyl-tRNA(Glu) <=> (S)-4-Amino-5-oxopentanoate. L-Glutamyl-tRNA(Glu) + NADPH + H+ <=> (S)-4-Amino-5-oxopentanoate + tRNA(Glu) + NADP+ (R04109, EC 1.2.1.70). Catalysed by glutamyl-tRNA reductase: hemA (M1L65_03740).
Step 3: (S)-4-Amino-5-oxopentanoate <=> 5-Aminolevulinate. Reaction R02272.
Step 4: 5-Aminolevulinate <=> Porphobilinogen. 2 5-Aminolevulinate <=> Porphobilinogen + 2 H2O (R00036, EC 4.2.1.24). Catalysed by porphobilinogen synthase: hemB (M1L65_03760).
Step 5: Porphobilinogen <=> Hydroxymethylbilane. 4 Porphobilinogen + H2O <=> Hydroxymethylbilane + 4 Ammonia (R00084, EC 2.5.1.61). Catalysed by hydroxymethylbilane synthase: hemC (M1L65_03745).
Step 6: Hydroxymethylbilane <=> Uroporphyrinogen III. Reaction R03165.
Step 7: Uroporphyrinogen III <=> Coproporphyrinogen III. Reaction R03197.
Step 8: Coproporphyrinogen III <=> Protoporphyrinogen IX. Coproporphyrinogen III + 2 S-Adenosyl-L-methionine <=> Protoporphyrinogen IX + 2 CO2 + 2 L-Methionine + 2 5'-Deoxyadenosine (R06895, EC 1.3.98.3). Catalysed by oxygen-independent coproporphyrinogen III oxidase: hemW (M1L65_03935).
Step 9: Protoporphyrinogen IX => Protoporphyrin. Reaction R03222 or R09489 or R12605.
Step 10: Protoporphyrin <=> Heme. Protoporphyrin + Fe2+ <=> Heme + 2 H+ (R00310, EC 4.98.1.1). Catalysed by protoporphyrin/coproporphyrin ferrochelatase: hemH (M1L65_08560).

Reaction sequence 4 (genes listed for only part of it):
Step 1: Phosphoenolpyruvate + D-Erythrose 4-phosphate <=> 2-Dehydro-3-deoxy-D-arabino-heptonate 7-phosphate. Phosphoenolpyruvate + D-Erythrose 4-phosphate + H2O <=> 2-Dehydro-3-deoxy-D-arabino-heptonate 7-phosphate + Orthophosphate (R01826, EC 2.5.1.54). Catalysed by 3-deoxy-7-phosphoheptulonate synthase: aroF (M1L65_04550).
Step 2: 2-Dehydro-3-deoxy-D-arabino-heptonate 7-phosphate <=> 3-Dehydroquinate. 2-Dehydro-3-deoxy-D-arabino-heptonate 7-phosphate <=> 3-Dehydroquinate + Orthophosphate (R03083, EC 4.2.3.4). Catalysed by 3-dehydroquinate synthase: aroB (M1L65_04540).
Step 3: 3-Dehydroquinate <=> 3-Dehydroshikimate. 3-Dehydroquinate <=> 3-Dehydroshikimate + H2O (R03084, EC 4.2.1.10). Catalysed by 3-dehydroquinate dehydratase II: aroQ (M1L65_04520).
Step 4: 3-Dehydroshikimate <=> Shikimate. Reaction R02413.
Step 5: Shikimate <=> Shikimate 3-phosphate. Reaction R02412.
Step 6: Shikimate 3-phosphate <=> 5-O-(1-Carboxyvinyl)-3-phosphoshikimate. Phosphoenolpyruvate + Shikimate 3-phosphate <=> Orthophosphate + 5-O-(1-Carboxyvinyl)-3-phosphoshikimate (R03460, EC 2.5.1.19). Catalysed by 3-phosphoshikimate 1-carboxyvinyltransferase: aroA (M1L65_04945).
Step 7: 5-O-(1-Carboxyvinyl)-3-phosphoshikimate <=> Chorismate. 5-O-(1-Carboxyvinyl)-3-phosphoshikimate <=> Chorismate + Orthophosphate (R01714, EC 4.2.3.5). Catalysed by chorismate synthase: aroC (M1L65_04535).

Reaction sequence 5 (genes listed for only part of it):
Step 1: Ammonia <=> L-Glutamine. Reaction R00253.
Step 2: L-Glutamine <=> Carbamoyl phosphate. 2 ATP + L-Glutamine + HCO3- + H2O <=> 2 ADP + Orthophosphate + L-Glutamate + Carbamoyl phosphate (R00575, EC 6.3.5.5). Catalysed by carbamoyl-phosphate synthase large subunit: carB (M1L65_04305); carbamoyl-phosphate synthase small subunit: carA (M1L65_04300).
Step 3: Carbamoyl phosphate <=> L-Citrulline. Carbamoyl phosphate + L-Ornithine <=> Orthophosphate + L-Citrulline (R01398, EC 2.1.3.3). Catalysed by ornithine carbamoyltransferase: argF (M1L65_07850).
Step 4: L-Citrulline <=> N-(L-Arginino)succinate. Reaction R01954.
Step 5: N-(L-Arginino)succinate <=> L-Arginine. N-(L-Arginino)succinate <=> Fumarate + L-Arginine (R01086, EC 4.3.2.1). Catalysed by argininosuccinate lyase: argH (M1L65_08455).
Step 6: L-Arginine <=> CO2 + Ammonia. Reaction R13308.

Further reactions:
Glycine <=> L-Serine. 5,10-Methylenetetrahydrofolate + Glycine + H2O <=> Tetrahydrofolate + L-Serine (R00945, EC 2.1.2.1). Catalysed by glycine hydroxymethyltransferase: M1L65_01385.
1-Deoxy-D-xylulose 5-phosphate <=> 2-C-Methyl-D-erythritol 4-phosphate. 2-C-Methyl-D-erythritol 4-phosphate + NADP+ <=> 1-Deoxy-D-xylulose 5-phosphate + NADPH + H+ (R05688, EC 1.1.1.267). Catalysed by 1-deoxy-D-xylulose-5-phosphate reductoisomerase: dxr (M1L65_06740).
2-Phospho-4-(cytidine 5'-diphospho)-2-C-methyl-D-erythritol <=> 2-C-Methyl-D-erythritol 2,4-cyclodiphosphate. 2-Phospho-4-(cytidine 5'-diphospho)-2-C-methyl-D-erythritol <=> 2-C-Methyl-D-erythritol 2,4-cyclodiphosphate + CMP (R05637, EC 4.6.1.12). Catalysed by 2-C-methyl-D-erythritol 2,4-cyclodiphosphate synthase: ispF (M1L65_06970).
2-C-Methyl-D-erythritol 2,4-cyclodiphosphate <=> 1-Hydroxy-2-methyl-2-butenyl 4-diphosphate. 2-C-Methyl-D-erythritol 2,4-cyclodiphosphate + 2 Reduced ferredoxin <=> 1-Hydroxy-2-methyl-2-butenyl 4-diphosphate + H2O + 2 Oxidized ferredoxin (R08689, EC 1.17.7.1). Catalysed by (E)-4-hydroxy-3-methylbut-2-enyl-diphosphate synthase: ispG (M1L65_06730).
2-C-Methyl-D-erythritol 2,4-cyclodiphosphate <=> 1-Hydroxy-2-methyl-2-butenyl 4-diphosphate. 1-Hydroxy-2-methyl-2-butenyl 4-diphosphate + H2O + Oxidized flavodoxin <=> 2-C-Methyl-D-erythritol 2,4-cyclodiphosphate + Reduced flavodoxin (R10859, EC 1.17.7.3). Catalysed by (E)-4-hydroxy-3-methylbut-2-enyl-diphosphate synthase: ispG.
L-Methionine <=> S-Adenosyl-L-methionine. Orthophosphate + Diphosphate + S-Adenosyl-L-methionine <=> ATP + L-Methionine + H2O (R00177, EC 2.5.1.6). Catalysed by S-adenosylmethionine synthetase: metK (M1L65_04690).
L-Aspartate 4-semialdehyde <=> (2S,4S)-4-Hydroxy-2,3,4,5-tetrahydrodipicolinate. L-Aspartate 4-semialdehyde + Pyruvate <=> (2S,4S)-4-Hydroxy-2,3,4,5-tetrahydrodipicolinate + H2O (R10147, EC 4.3.3.7). Catalysed by 4-hydroxy-tetrahydrodipicolinate synthase: dapA (M1L65_08720).
(2S,4S)-4-Hydroxy-2,3,4,5-tetrahydrodipicolinate <=> 2,3,4,5-Tetrahydrodipicolinate. 2,3,4,5-Tetrahydrodipicolinate + NAD+ + H2O <=> (2S,4S)-4-Hydroxy-2,3,4,5-tetrahydrodipicolinate + NADH + H+ (R04198, EC 1.17.1.8). Catalysed by 4-hydroxy-tetrahydrodipicolinate reductase: dapB (M1L65_08715).
(2S,4S)-4-Hydroxy-2,3,4,5-tetrahydrodipicolinate <=> 2,3,4,5-Tetrahydrodipicolinate. 2,3,4,5-Tetrahydrodipicolinate + NADP+ + H2O <=> (2S,4S)-4-Hydroxy-2,3,4,5-tetrahydrodipicolinate + NADPH + H+ (R04199, EC 1.17.1.8). Catalysed by 4-hydroxy-tetrahydrodipicolinate reductase: dapB.
Citrate <=> cis-Aconitate. Citrate <=> cis-Aconitate + H2O (R01325, EC 4.2.1.3). Catalysed by aconitate hydratase A / 2-methylisocitrate dehydratase: acnA (M1L65_02570).
cis-Aconitate <=> Isocitrate. Isocitrate <=> cis-Aconitate + H2O (R01900, EC 4.2.1.3). Catalysed by aconitate hydratase A / 2-methylisocitrate dehydratase: acnA.
(R)-Pantoate + beta-Alanine <=> Pantothenate. ATP + (R)-Pantoate + beta-Alanine <=> AMP + Diphosphate + Pantothenate (R02473, EC 6.3.2.1). Catalysed by pantoate--beta-alanine ligase: panC (M1L65_06220).
L-Homoserine <=> O-Phospho-L-homoserine. ATP + L-Homoserine <=> ADP + O-Phospho-L-homoserine (R01771, EC 2.7.1.39). Catalysed by homoserine kinase: thrB (M1L65_03585).
O-Phospho-L-homoserine <=> L-Threonine. O-Phospho-L-homoserine + H2O <=> L-Threonine + Orthophosphate (R01466, EC 4.2.3.1). Catalysed by threonine synthase: thrC (M1L65_03590).
alpha-Isopropylmalate <=> 2-Isopropylmaleate. alpha-Isopropylmalate <=> 2-Isopropylmaleate + H2O (R03968, EC 4.2.1.33). Catalysed by 3-isopropylmalate/(R)-2-methylmalate dehydratase small subunit: leuD (M1L65_08205).
(2R,3S)-3-Isopropylmalate <=> 2-Isopropylmaleate. (2R,3S)-3-Isopropylmalate <=> 2-Isopropylmaleate + H2O (R04001, EC 4.2.1.33). Catalysed by 3-isopropylmalate/(R)-2-methylmalate dehydratase small subunit: leuD.
(2R,3S)-3-Isopropylmalate <=> (2S)-2-Isopropyl-3-oxosuccinate. (2R,3S)-3-Isopropylmalate + NAD+ <=> (2S)-2-Isopropyl-3-oxosuccinate + NADH + H+ (R04426, EC 1.1.1.85). Catalysed by 3-isopropylmalate dehydrogenase: leuB (M1L65_08210).
12,18-Didecarboxysiroheme <=> Fe-coproporphyrin III (R12001). Catalysed by Fe-coproporphyrin III synthase: ahbC (M1L65_03755).
O-Acetyl-L-serine + Hydrogen sulfide <=> L-Cysteine. O-Acetyl-L-serine + Hydrogen sulfide <=> L-Cysteine + Acetate (R00897, EC 2.5.1.47). Catalysed by cysteine synthase: cysK (M1L65_06500).
Acetyl-CoA <=> Malonyl-CoA. ATP + Acetyl-CoA + HCO3- <=> ADP + Orthophosphate + Malonyl-CoA (R00742, EC 6.4.1.2). Catalysed by acetyl-CoA carboxylase, biotin carboxylase subunit: accC (M1L65_01875).
Pyruvate <=> Acetyl-CoA. 2 Reduced ferredoxin + Acetyl-CoA + CO2 + 2 H+ <=> 2 Oxidized ferredoxin + Pyruvate + CoA (R01196, EC 1.2.7.1). Catalysed by pyruvate-ferredoxin/flavodoxin oxidoreductase: nifJ (M1L65_05655).
Dimethylallyl diphosphate <=> tRNA containing 6-isopentenyladenosine. Dimethylallyl diphosphate + tRNA adenine <=> Diphosphate + tRNA containing 6-isopentenyladenosine (R01122, EC 2.5.1.75). Catalysed by tRNA dimethylallyltransferase: miaA (M1L65_04115).
L-Glutamate <=> L-Glutamyl 5-phosphate. ATP + L-Glutamate <=> ADP + L-Glutamyl 5-phosphate (R00239, EC 2.7.2.11). Catalysed by glutamate 5-kinase: proB (M1L65_02465).
N-Acetyl-L-glutamate <=> N-Acetyl-L-glutamate 5-phosphate. ATP + N-Acetyl-L-glutamate <=> ADP + N-Acetyl-L-glutamate 5-phosphate (R02649, EC 2.7.2.8). Catalysed by acetylglutamate kinase: argB (M1L65_07600).
L-Serine <=> Pyruvate. L-Serine <=> Pyruvate + Ammonia (R00220, EC 4.3.1.19). Catalysed by threonine dehydratase: ilvA (M1L65_08190).
2-Phospho-D-glycerate <=> Phosphoenolpyruvate. 2-Phospho-D-glycerate <=> Phosphoenolpyruvate + H2O (R00658, EC 4.2.1.11). Catalysed by enolase 1/2/3: eno (M1L65_07265).
2-Phospho-D-glycerate <=> 3-Phospho-D-glycerate (R01518, EC 5.4.2.12). Catalysed by 2,3-bisphosphoglycerate-independent phosphoglycerate mutase: gpmI (M1L65_04555).
Ammonia <=> L-Glutamine. L-Glutamine + H2O <=> L-Glutamate + Ammonia (R00256, EC 6.3.5.5). Catalysed by carbamoyl-phosphate synthase large subunit: carB; carbamoyl-phosphate synthase small subunit: carA.
L-Proline <=> (S)-1-Pyrroline-5-carboxylate. L-Proline + NAD+ <=> (S)-1-Pyrroline-5-carboxylate + NADH + H+ (R01248, EC 1.5.1.2). Catalysed by pyrroline-5-carboxylate reductase: proC (M1L65_03510).
L-Proline <=> (S)-1-Pyrroline-5-carboxylate. L-Proline + NADP+ <=> (S)-1-Pyrroline-5-carboxylate + NADPH + H+ (R01251, EC 1.5.1.2). Catalysed by pyrroline-5-carboxylate reductase: proC.
ATP + Glycerol <=> ADP + sn-Glycerol 3-phosphate (R00847, EC 2.7.1.30). Catalysed by glycerol kinase: glpK (M1L65_01375).
ADP <=> ATP. ATP + NDP <=> ADP + Nucleoside triphosphate (R00331, EC 2.7.4.6). Catalysed by nucleoside-diphosphate kinase: ndk (M1L65_05050).
D-Glyceraldehyde 3-phosphate <=> Glycerone phosphate (R01015, EC 5.3.1.1). Catalysed by triosephosphate isomerase (TIM): tpiA (M1L65_04560).
D-Glyceraldehyde 3-phosphate <=> 3-Phospho-D-glyceroyl phosphate. D-Glyceraldehyde 3-phosphate + Orthophosphate + NAD+ <=> 3-Phospho-D-glyceroyl phosphate + NADH + H+ (R01061, EC 1.2.1.12). Catalysed by glyceraldehyde 3-phosphate dehydrogenase (phosphorylating): gap (M1L65_04570).
D-Ribose 5-phosphate <=> D-Ribulose 5-phosphate (R01056, EC 5.3.1.6). Catalysed by ribose 5-phosphate isomerase B: rpiB (M1L65_01380).
D-Glyceraldehyde 3-phosphate + Sedoheptulose 7-phosphate <=> D-Erythrose 4-phosphate + D-Fructose 6-phosphate. Sedoheptulose 7-phosphate + D-Glyceraldehyde 3-phosphate <=> D-Erythrose 4-phosphate + D-Fructose 6-phosphate (R08575, EC 2.2.1.2). Catalysed by transaldolase: fsa (M1L65_06785).
2,3,4,5-Tetrahydrodipicolinate <=> N-Acetyl-L-2-amino-6-oxopimelate. 2,3,4,5-Tetrahydrodipicolinate + Acetyl-CoA + H2O <=> N-Acetyl-L-2-amino-6-oxopimelate + CoA (R04364, EC 2.3.1.89). Catalysed by tetrahydrodipicolinate N-acetyltransferase: dapD (M1L65_08710).
L-Arginine <=> L-Citrulline. L-Arginine + H2O <=> L-Citrulline + Ammonia (R00552, EC 3.5.3.6). Catalysed by arginine deiminase: arcA (M1L65_02345).
(S)-Malate <=> Fumarate. (S)-Malate <=> Fumarate + H2O (R01082, EC 4.2.1.2). Catalysed by fumarate hydratase subunit alpha: M1L65_07690.
L-Homoserine <=> O-Succinyl-L-homoserine. Succinyl-CoA + L-Homoserine <=> CoA + O-Succinyl-L-homoserine (R01777, EC 2.3.1.46). Catalysed by homoserine O-succinyltransferase/O-acetyltransferase: metA (M1L65_02020).
L-Threonine <=> 2-Oxobutanoate. L-Threonine <=> 2-Oxobutanoate + Ammonia (R00996, EC 4.3.1.19). Catalysed by threonine dehydratase: ilvA.
Fe-coproporphyrin III <=> Coproporphyrin III. Fe-coproporphyrin III + 2 H+ <=> Coproporphyrin III + Fe2+ (R11329, EC 4.99.1.9). Catalysed by protoporphyrin/coproporphyrin ferrochelatase: hemH.
IMP <=> 1-(5'-Phosphoribosyl)-5-formamido-4-imidazolecarboxamide. IMP + H2O <=> 1-(5'-Phosphoribosyl)-5-formamido-4-imidazolecarboxamide (R01127, EC 3.5.4.10). Catalysed by phosphoribosylaminoimidazolecarboxamide formyltransferase / IMP cyclohydrolase: purH (M1L65_00825).
Xanthosine 5'-phosphate <=> Xanthine. Xanthosine 5'-phosphate + Diphosphate <=> Xanthine + 5-Phospho-alpha-D-ribose 1-diphosphate (R02142, EC 2.4.2.8). Catalysed by hypoxanthine phosphoribosyltransferase: hpt (M1L65_01030).
5-Phosphoribosylamine <=> 5-Phospho-alpha-D-ribose 1-diphosphate. 5-Phosphoribosylamine + Diphosphate + L-Glutamate <=> L-Glutamine + 5-Phospho-alpha-D-ribose 1-diphosphate + H2O (R01072, EC 2.4.2.14). Catalysed by amidophosphoribosyltransferase: purF (M1L65_00805).
Apo-[acyl-carrier protein] <=> Acyl-carrier protein. CoA + Apo-[acyl-carrier protein] <=> Adenosine 3',5'-bisphosphate + Acyl-carrier protein (R01625, EC 2.7.8.7). Catalysed by holo-[acyl-carrier protein] synthase: acpS (M1L65_08495).
5'-Phosphoribosylglycinamide <=> 5'-Phosphoribosyl-N-formylglycinamide. 10-Formyltetrahydrofolate + 5'-Phosphoribosylglycinamide <=> Tetrahydrofolate + 5'-Phosphoribosyl-N-formylglycinamide (R04325, EC 2.1.2.2). Catalysed by phosphoribosylglycinamide formyltransferase 1: purN (M1L65_00815).
2-(Formamido)-N1-(5'-phosphoribosyl)acetamidine <=> Aminoimidazole ribotide. ATP + 2-(Formamido)-N1-(5'-phosphoribosyl)acetamidine <=> ADP + Orthophosphate + Aminoimidazole ribotide (R04208, EC 6.3.3.1). Catalysed by phosphoribosylformylglycinamidine cyclo-ligase: purM (M1L65_00810).
1-(5'-Phosphoribosyl)-5-amino-4-(N-succinocarboxamide)-imidazole <=> 1-(5'-Phosphoribosyl)-5-amino-4-imidazolecarboxamide. 1-(5'-Phosphoribosyl)-5-amino-4-(N-succinocarboxamide)-imidazole <=> Fumarate + 1-(5'-Phosphoribosyl)-5-amino-4-imidazolecarboxamide (R04559, EC 4.3.2.2). Catalysed by adenylosuccinate lyase: purB (M1L65_00305).
1-(5'-Phosphoribosyl)-5-amino-4-imidazolecarboxamide <=> 1-(5'-Phosphoribosyl)-5-formamido-4-imidazolecarboxamide. 10-Formyltetrahydrofolate + 1-(5'-Phosphoribosyl)-5-amino-4-imidazolecarboxamide <=> Tetrahydrofolate + 1-(5'-Phosphoribosyl)-5-formamido-4-imidazolecarboxamide (R04560, EC 2.1.2.3). Catalysed by phosphoribosylaminoimidazolecarboxamide formyltransferase / IMP cyclohydrolase: purH.

Other genes on the map:
ppdK (M1L65_04230): pyruvate, orthophosphate dikinase [K01006; EC 2.7.9.1]
plsX (M1L65_04595): phosphate acyltransferase [K03621; EC 2.3.1.274]

This pathway is Biosynthesis of secondary metabolites - Slackia exigua.
KEGG pathway seig01110
Class: Pathway map

Modules complete in this genome:
Valine/isoleucine biosynthesis, pyruvate => valine / 2-oxobutanoate => isoleucine (M00019)
Cysteine biosynthesis, serine => cysteine (M00021)
Histidine biosynthesis, PRPP => histidine (M00026)
